Cysteine Metabolism in Anaerococcus obesiensis ph10
Subsystem of EMBL GEMs Anaerococcus obesiensis ph10, a genome-scale metabolic model of Anaerococcus obesiensis ph10. It holds 12 reactions and 8 genes.
The model file names no subsystems; reactions are grouped by the subsystem or pathway that their identifiers have in BiGG, VMH, KEGG or MetaCyc, so a group may be only a fragment of its pathway.

- Cys-Gly + H2O -> L-Cysteine + Glycine in the cytosol. Alanyl aminopeptidase (cys-gly) (EC 3.4.13.18), encoded by WP_019117689.1 or WP_019118492.1.
- O-Acetyl-L-serine + Reduced thioredoxin + Thiosulfate <-> Acetate + L-Cysteine + H+ + Sulfite + Oxidized thioredoxin in the cytosol. Cysteine synthase  Thiosulfate (EC 2.5.1.47, 2.5.1.49, 4.2.99.8), encoded by WP_019117659.1.
- L-Cysteine + H2O -> Hydrogen sulfide + Ammonium + Pyruvate in the cytosol. Cysteine Desulfhydrase (EC 4.4.1.8), encoded by WP_019117666.1 or WP_019119037.1.
- O-Acetyl-L-serine + Hydrogen sulfide -> Acetate + L-Cysteine + H+ in the cytosol. Cysteine synthase (EC 2.5.1.65), encoded by WP_019117659.1.
- L-Cysteine -> L-Alanine + Sulfur in the cytosol. Cysteine desulfurase, encoded by WP_019117689.1.
- O-Acetyl-L-serine + Hydrogen sulfide -> Acetate + L-Cysteine in the cytosol. Cysteine synthase (EC 2.5.1.47, 2.5.1.65), encoded by WP_019117659.1.
- H2O + Adenosine 3',5'-bisphosphate -> AMP + Phosphate in the cytosol. 3',5'-bisphosphate nucleotidase (EC 3.1.3.7), no gene assigned.
- ATP + GTP + H2O + Sulfate -> Adenosine 5'-phosphosulfate + GDP + Phosphate + Diphosphate in the cytosol. Sulfate adenyltransferase (EC 2.7.7.4), encoded by WP_019118239.1.
- Adenosine 5'-phosphosulfate + ATP -> ADP + H+ + 3'-Phosphoadenylyl sulfate in the cytosol. Adenylyl-sulfate kinase (EC 2.7.1.25), encoded by WP_019118893.1.
- Acetyl-CoA + L-Serine <-> O-Acetyl-L-serine + Coenzyme A in the cytosol. Serine O-acetyltransferase (EC 2.3.1.30), encoded by WP_019117660.1.
- O-Acetyl-L-serine + Thiosulfate -> Acetate + S-Sulfo-L-cysteine in the cytosol. O-acetyl-L-serine sulfhydrylase (EC 2.5.1.47), encoded by WP_019117659.1.
- 2 Reduced glutathione + S-Sulfo-L-cysteine -> L-Cysteine + Oxidized glutathione + H+ + Sulfite in the cytosol. S-sulfo-L-cysteine sulfite lyase, no gene assigned.

Genes: WP_019118893.1, WP_019117659.1, WP_019117689.1, WP_019118492.1, WP_019117666.1, WP_019119037.1, WP_019118239.1, WP_019117660.1